Tryptophan metabolism in Escherichia coli P0301867 1
Subsystem of AGORA2 Escherichia coli P0301867 1, a genome-scale metabolic model of Escherichia coli P0301867 1, version 2.01. It holds 11 reactions and 14 genes.

1. Acetyl Coenzyme A C-Acetyltransferase, EC 2.3.1.9
   2 Acetyl-CoA <-> Acetoacetyl-CoA + CoA  (cytosol)
   Genes: (ECP03018671_RS13865 or ECP03018671_RS14445 or ECP03018671_RS23500) or (ECP03018671_RS23500 or ECP03018671_RS14445 or ECP03018671_RS17660 or ECP03018671_RS13865)

2. anthranilate synthase, EC 4.1.3.27
   chorismate + L-glutamine -> anthranilate + L-glutamate + H+ + Pyruvate  (cytosol)
   Genes: 1116066.3.1730_1.peg or 1116066.3.2452_1.peg

3. anthranilate phosphoribosyltransferase, EC 2.4.2.18
   anthranilate + 5-Phospho-alpha-D-ribose 1-diphosphate -> Diphosphate + N-(5-Phospho-D-ribosyl)anthranilate  (cytosol)
   Genes: 1116066.3.1729_5.peg

4. phosphoribosylanthranilate isomerase, EC 5.3.1.24
   N-(5-Phospho-D-ribosyl)anthranilate <-> 1-(2-Carboxyphenylamino)-1-deoxy-D-ribulose 5-phosphate  (cytosol)
   Genes: 1116066.3.1728_9_6.peg

5. indole-3-glycerol-phosphate synthase, EC 4.1.1.48
   1-(2-Carboxyphenylamino)-1-deoxy-D-ribulose 5-phosphate + H+ -> C-(3-Indolyl)-glycerol 3-phosphate + CO2 + H2O  (cytosol)
   Genes: 1116066.3.1728_9_6.peg

6. tryptophan synthase (indoleglycerol phosphate), EC 4.2.1.20
   C-(3-Indolyl)-glycerol 3-phosphate + L-serine -> Glyceraldehyde 3-phosphate + H2O + L-tryptophan  (cytosol)
   Genes: 1116066.3.1726_10.peg or 1116066.3.1727_11.peg

7. (1S,2R)-1-C-(indol-3-yl)glycerol 3-phosphate, EC 4.2.1.20
   C-(3-Indolyl)-glycerol 3-phosphate <-> Glyceraldehyde 3-phosphate + Indole  (cytosol)
   Genes: ECP03018671_RS08670 and ECP03018671_RS08665

8. tryptophan synthase (indole), EC 4.2.1.122, 4.2.1.20
   Indole + L-serine -> H2O + L-tryptophan  (cytosol)
   Genes: ECP03018671_RS08670 and ECP03018671_RS08665

9. Tryptophan 2-monooxygenase, EC 1.13.12.3
   O2 + L-tryptophan -> CO2 + H2O + Indole-3-acetamide  (cytosol)

10. Tryptophanase (L-tryptophan) irreversible
   H2O + L-tryptophan -> Indole + Ammonium + Pyruvate  (cytosol)

11. anthranilate synthase 2, EC 4.1.3.27
   chorismate + Ammonium -> anthranilate + H2O + H+ + Pyruvate  (cytosol)
   Genes: ECP03018671_RS08685 and ECP03018671_RS08680

Genes: ECP03018671_RS13865, ECP03018671_RS14445, ECP03018671_RS23500, ECP03018671_RS17660, 1116066.3.1729_5.peg, 1116066.3.1730_1.peg, 1116066.3.2452_1.peg, ECP03018671_RS08685, ECP03018671_RS08680, 1116066.3.1728_9_6.peg, 1116066.3.1726_10.peg, 1116066.3.1727_11.peg, ECP03018671_RS08670, ECP03018671_RS08665